Achromobacter xylosoxidans GCA_027922385.1 (cristalzucsd/Achromobacter_xylosoxidans): Cell Envelope Biosynthesis
Organism: Achromobacter xylosoxidans
109 reactions and 51 genes.
The model file names no subsystems; reactions are grouped by the subsystem or pathway that their identifiers have in BiGG, VMH, KEGG or MetaCyc, so a group may be only a fragment of its pathway.

1. Phosphoglucosamine mutase, EC 5.4.2.10
   D-Glucosamine 1-phosphate ⇌ D-Glucosamine 6-phosphate  (cytoplasm)
   Genes: G_GLK96059__46__1 [GLK96059.1]
   Rhea 23427, 23425; KEGG R02060; MetaNetX MNXR102526

2. UTP-glucose-1-phosphate uridylyltransferase (irreversible), EC 2.7.7.9, 2.7.7.64
   H+ + UTP + D-Glucose 1-phosphate → Diphosphate + UDPglucose  (cytoplasm)
   Genes: G_GLK96543__46__1 [GLK96543.1] or G_GLK92436__46__1 [GLK92436.1]
   Rhea 19889, 19892; KEGG R00289; MetaNetX MNXR143121

3. UDPglucose 6-dehydrogenase, EC 1.1.1.22
   2 Nicotinamide adenine dinucleotide + UDPglucose + H2O → 3 H+ + 2 Nicotinamide adenine dinucleotide - reduced + UDP-D-glucuronate  (cytoplasm)
   Genes: G_GLK95378__46__1 [GLK95378.1] or G_GLK95383__46__1 [GLK95383.1]
   Rhea 23598, 23599; KEGG R00286; MetaNetX MNXR141783

4. Undecaprenyl-phosphate glucose phosphotransferase
   UDPglucose + Undecaprenyl phosphate ⇌ Undecaprenol-diphosphate-glucose + UMP  (cytoplasm)
   Genes: G_GLK92615__46__1 [GLK92615.1]

5. Glucosamine-1-phosphate N-acetyltransferase, EC 2.3.1.4, 2.3.1.157
   D-Glucosamine 1-phosphate + Acetyl-CoA → H+ + N-Acetyl-D-glucosamine 1-phosphate + Coenzyme A  (cytoplasm)
   Genes: G_GLK95376__46__1 [GLK95376.1]
   MetaNetX MNXR99841

6. UDP-N-acetylglucosamine diphosphorylase, EC 2.7.7.23
   H+ + N-Acetyl-D-glucosamine 1-phosphate + UTP → Diphosphate + UDP-N-acetyl-D-glucosamine  (cytoplasm)
   Genes: G_GLK95376__46__1 [GLK95376.1]
   MetaNetX MNXR105033

7. UDP-N-acetylglucosamine 1-carboxyvinyltransferase, EC 2.5.1.7
   Phosphoenolpyruvate + UDP-N-acetyl-D-glucosamine → Phosphate + UDP-N-acetyl-3-O-(1-carboxyvinyl)-D-glucosamine  (cytoplasm)
   Genes: G_GLK93064__46__1 [GLK93064.1] or G_GLK95339__46__1 [GLK95339.1]
   Rhea 18681, 18682; KEGG R00660; MetaNetX MNXR105032

8. UDP-N-acetylenolpyruvoylglucosamine reductase, EC 1.3.1.98
   H+ + UDP-N-acetyl-3-O-(1-carboxyvinyl)-D-glucosamine + Nicotinamide adenine dinucleotide phosphate - reduced → UDP-N-acetylmuramate + Nicotinamide adenine dinucleotide phosphate  (cytoplasm)
   Rhea 12251, 12250; KEGG R03192; MetaNetX MNXR141027

9. UDP-N-acetylmuramoyl-L-alanine synthetase, EC 6.3.2.8
   UDP-N-acetylmuramate + ATP + L-Alanine → H+ + ADP + Phosphate + UDP-N-acetylmuramoyl-L-alanine  (cytoplasm)
   Genes: G_GLK96318__46__1 [GLK96318.1]
   Rhea 23372, 23374; KEGG R03193; MetaNetX MNXR141024

10. UDP-N-acetylmuramoyl-L-alanyl-D-glutamate synthetase, EC 6.3.2.9
   ATP + UDP-N-acetylmuramoyl-L-alanine + D-Glutamate → H+ + ADP + Phosphate + UDP-N-acetylmuramoyl-L-alanyl-D-glutamate  (cytoplasm)
   Genes: G_GLK96315__46__1 [GLK96315.1]
   Rhea 16430, 16429; KEGG R02783; MetaNetX MNXR105038

11. UDP-N-acetylmuramoyl-L-alanyl-D-glutamyl-meso-2,6-diaminopimelate synthetase, EC 6.3.2.13
   ATP + Meso-2,6-Diaminoheptanedioate + UDP-N-acetylmuramoyl-L-alanyl-D-glutamate → H+ + ADP + Phosphate + UDP-N-acetylmuramoyl-L-alanyl-D-gamma-glutamyl-meso-2,6-diaminopimelate  (cytoplasm)
   Genes: G_GLK96313__46__1 [GLK96313.1]
   MetaNetX MNXR105013

12. UDP-N-acetylmuramoyl-L-alanyl-D-glutamyl-meso-2,6-diaminopimeloyl-D-alanyl-D-alanine synthetase, EC 6.3.2.10
   ATP + UDP-N-acetylmuramoyl-L-alanyl-D-gamma-glutamyl-meso-2,6-diaminopimelate + D-Alanyl-D-alanine → H+ + ADP + Phosphate + UDP-N-acetylmuramoyl-L-alanyl-D-glutamyl-meso-2,6-diaminopimeloyl-D-alanyl-D-alanine  (cytoplasm)
   Genes: G_GLK96313__46__1 [GLK96313.1]
   MetaNetX MNXR105094

13. Phospho-N-acetylmuramoyl-pentapeptide-transferase (meso-2,6-diaminopimelate), EC 2.7.8.13
   UDP-N-acetylmuramoyl-L-alanyl-D-glutamyl-meso-2,6-diaminopimeloyl-D-alanyl-D-alanine + Undecaprenyl phosphate → UMP + Undecaprenyl-diphospho-N-acetylmuramoyl-L-alanyl-D-glutamyl-meso-2,6-diaminopimeloyl-D-alanyl-D-alanine  (cytoplasm)
   Genes: G_GLK96314__46__1 [GLK96314.1]
   MetaNetX MNXR102373

14. UDP-N-acetylglucosamine-N-acetylmuramyl-(pentapeptide)pyrophosphoryl-undecaprenol N-acetylglucosamine transferase, EC 2.4.1.227
   Undecaprenyl-diphospho-N-acetylmuramoyl-L-alanyl-D-glutamyl-meso-2,6-diaminopimeloyl-D-alanyl-D-alanine + UDP-N-acetyl-D-glucosamine → H+ + Undecaprenyl-diphospho-N-acetylmuramoyl-(N-acetylglucosamine)-L-ala-D-glu-meso-2,6-diaminopimeloyl-D-ala-D-ala + UDP  (cytoplasm)
   Genes: G_GLK96317__46__1 [GLK96317.1]
   Rhea 31228, 31227; KEGG R05032, R06174; MetaNetX MNXR139325

15. UDP-N-acetylglucosamine:undecaprenylphosphate N-acetylglucosamine -1-phosphate transferase
   UDP-N-acetyl-D-glucosamine + Undecaprenyl phosphate → UMP + Undecaprenyl diphospho N-acetyl-glucosamine  (cytoplasm)
   Genes: G_GLK96852__46__1 [GLK96852.1]
   MetaNetX MNXR95251

16. UDP-N-acetylglucosamine 2-epimerase, EC 5.1.3.14
   UDP-N-acetyl-D-glucosamine ⇌ UDP-N-acetyl-D-mannosamine  (cytoplasm)
   Genes: G_GLK97625__46__1 [GLK97625.1]
   Rhea 17214, 17215; KEGG R00420; MetaNetX MNXR141025

17. UDP-N-acetyl-D-mannosamine oxidoreductase, EC 1.1.1.336
   2 Nicotinamide adenine dinucleotide + UDP-N-acetyl-D-mannosamine + H2O → 3 H+ + UDP-N-acetyl-D-mannosaminouronate + 2 Nicotinamide adenine dinucleotide - reduced  (cytoplasm)
   Genes: G_GLK96853__46__1 [GLK96853.1]
   Rhea 25782, 25780; KEGG R03317; MetaNetX MNXR141283

18. Mannose-1-phosphate guanylyltransferase (GDP), EC 2.7.7.22
   H+ + D-Mannose 1-phosphate + GDP → Phosphate + GDP-D-mannose  (cytoplasm)
   Genes: G_GLK92613__46__1 [GLK92613.1]
   Rhea 12906, 12908; KEGG R00883; MetaNetX MNXR101376

19. GDP-D-mannose dehydratase, EC 4.2.1.47
   GDP-D-mannose → H2O + GDP-4-dehydro-6-deoxy-D-mannose  (cytoplasm)
   Genes: G_GLK92611__46__1 [GLK92611.1]
   Rhea 23823, 23822; KEGG R00888; MetaNetX MNXR100377

20. GDP-4-dehydro-6-deoxy-D-mannose epimerase, EC 5
   GDP-4-dehydro-6-deoxy-D-mannose → GDP-4-oxo-L-fucose  (cytoplasm)
   Genes: G_GLK92610__46__1 [GLK92610.1]
   MetaNetX MNXR100087

21. GDP-4-oxo-L-fucose reductase, EC 1.1.1.271
   H+ + GDP-4-oxo-L-fucose + Nicotinamide adenine dinucleotide phosphate - reduced → Nicotinamide adenine dinucleotide phosphate + GDP-L-fucose  (cytoplasm)
   Genes: G_GLK92610__46__1 [GLK92610.1]
   MetaNetX MNXR100393

22. Myo-inositol 1-phosphatase, EC 3.1.3.25
   1D-myo-Inositol 1-phosphate + H2O → Phosphate + Myo-Inositol  (cytoplasm)
   Genes: G_GLK96342__46__1 [GLK96342.1] or G_GLK92546__46__1 [GLK92546.1]
   Rhea 27670, 27671; KEGG R01185; MetaNetX MNXR101570

23. Fatty-acid-CoA ligase (hexadecanoate transport via vectoral Co-A coupling)
   Hexadecanoate (n-C16:0) [periplasm] + H+ [periplasm] + ATP [cytoplasm] + Coenzyme A [cytoplasm] → H+ [cytoplasm] + Diphosphate [cytoplasm] + Palmitoyl-CoA (n-C16:0CoA) [cytoplasm] + AMP [cytoplasm]
   Genes: G_GLK96341__46__1 [GLK96341.1] or G_GLK96435__46__1 [GLK96435.1] or G_GLK96498__46__1 [GLK96498.1] or G_GLK94184__46__1 [GLK94184.1] or G_GLK93697__46__1 [GLK93697.1] or G_GLK95029__46__1 [GLK95029.1] or G_GLK92980__46__1 [GLK92980.1] or G_GLK92590__46__1 [GLK92590.1] or G_GLK92699__46__1 [GLK92699.1] or G_GLK92699__46__1 [GLK92699.1] or G_GLK95633__46__1 [GLK95633.1] or G_GLK94574__46__1 [GLK94574.1]
   Rhea 51716, 51719; MetaNetX MNXR99155

24. Fatty-acid-CoA thioesterase (hexadecanoate), EC 3.1.2.22, 3.1.2.2
   Palmitoyl-CoA (n-C16:0CoA) + H2O → H+ + Hexadecanoate (n-C16:0) + Coenzyme A  (cytoplasm)
   Genes: G_GLK95461__46__1 [GLK95461.1]
   Rhea 16648, 16645; KEGG R01274; MetaNetX MNXR99131

25. Acyl-[acyl-carrier-protein] synthetase  (n-C16:0), EC 6.2.1.20
   ATP + Hexadecanoate (n-C16:0) + Acyl carrier protein → Diphosphate + AMP + Palmitoyl-ACP (n-C16:0ACP)  (cytoplasm)
   Genes: G_GLK97484__46__1 [GLK97484.1]
   MetaNetX MNXR95142

26. 3-oxoacyl-[acyl-carrier-protein] synthase (n-C18:0), EC 2.3.1.41
   H+ + Malonyl-[acyl-carrier protein] + Palmitoyl-ACP (n-C16:0ACP) → 3-Oxooctadecanoyl-[acyl-carrier protein] + CO2 + Acyl carrier protein  (cytoplasm)
   Genes: G_GLK94446__46__1 [GLK94446.1]
   MetaNetX MNXR94961

27. 3-oxoacyl-[acyl-carrier-protein] reductase (n-C18:0), EC 1.1.1.100
   H+ + Nicotinamide adenine dinucleotide phosphate - reduced + 3-Oxooctadecanoyl-[acyl-carrier protein] ⇌ (R)-3-Hydroxyoctadecanoyl-[acyl-carrier protein] + Nicotinamide adenine dinucleotide phosphate  (cytoplasm)
   Genes: G_GLK97483__46__1 [GLK97483.1]
   MetaNetX MNXR94948

28. 3-hydroxyacyl-[acyl-carrier-protein] dehydratase (n-C18:0), EC 4.2.1.61, 4.2.1.-, 2.3.1.-
   (R)-3-Hydroxyoctadecanoyl-[acyl-carrier protein] → Trans-octadec-2-enoyl-[acyl-carrier protein] + H2O  (cytoplasm)
   Genes: G_GLK93932__46__1 [GLK93932.1]
   KEGG R07764; MetaNetX MNXR94883

29. Enoyl-[acyl-carrier-protein] reductase (NADH) (n-C18:0), EC 1.3.1.9
   H+ + Trans-octadec-2-enoyl-[acyl-carrier protein] + Nicotinamide adenine dinucleotide - reduced → Nicotinamide adenine dinucleotide + Octadecanoyl-ACP (n-C18:0ACP)  (cytoplasm)
   Genes: G_GLK98184__46__1 [GLK98184.1] or G_GLK93384__46__1 [GLK93384.1] or G_GLK95926__46__1 [GLK95926.1]
   MetaNetX MNXR97859

30. Enoyl-[acyl-carrier-protein] reductase (NADPH) (n-C18:0), EC 1.3.1.10
   H+ + Trans-octadec-2-enoyl-[acyl-carrier protein] + Nicotinamide adenine dinucleotide phosphate - reduced → Nicotinamide adenine dinucleotide phosphate + Octadecanoyl-ACP (n-C18:0ACP)  (cytoplasm)
   Genes: G_GLK92289__46__1 [GLK92289.1] or G_GLK95925__46__1 [GLK95925.1]
   MetaNetX MNXR97860

31. Acyl-[acyl-carrier-protein] synthetase (n-C14:0), EC 6.2.1.20
   ATP + Tetradecanoate (n-C14:0) + Acyl carrier protein → Diphosphate + AMP + Myristoyl-ACP (n-C14:0ACP)  (cytoplasm)
   Genes: G_GLK97484__46__1 [GLK97484.1]
   MetaNetX MNXR95138

32. 3-oxoacyl-[acyl-carrier-protein] synthase (n-C16:0), EC 2.3.1.86
   H+ + Malonyl-[acyl-carrier protein] + Myristoyl-ACP (n-C14:0ACP) → 3-Oxohexadecanoyl-[acyl-carrier protein] + CO2 + Acyl carrier protein  (cytoplasm)
   Genes: G_GLK97485__46__1 [GLK97485.1]
   MetaNetX MNXR94959

33. 3-oxoacyl-[acyl-carrier-protein] reductase (n-C16:0), EC 2.3.1.86, 2.3.1.-, 2.3.1.85, 1.1.1.100
   H+ + Nicotinamide adenine dinucleotide phosphate - reduced + 3-Oxohexadecanoyl-[acyl-carrier protein] ⇌ Nicotinamide adenine dinucleotide phosphate + R-3-hydroxypalmitoyl-[acyl-carrier protein]  (cytoplasm)
   Genes: G_GLK97483__46__1 [GLK97483.1]
   KEGG R04543; MetaNetX MNXR94946

34. 3-hydroxyacyl-[acyl-carrier-protein] dehydratase (n-C16:0), EC 2.3.1.85, 2.3.1.86, 4.2.1.61, 4.2.1.59, 2.3.1.-
   R-3-hydroxypalmitoyl-[acyl-carrier protein] → Trans-Hexadec-2-enoyl-[acyl-carrier protein] + H2O  (cytoplasm)
   Genes: G_GLK93932__46__1 [GLK93932.1]
   KEGG R04544; MetaNetX MNXR94881

35. Enoyl-[acyl-carrier-protein] reductase (NADH) (n-C16:0), EC 1.3.1.9
   H+ + Trans-Hexadec-2-enoyl-[acyl-carrier protein] + Nicotinamide adenine dinucleotide - reduced → Nicotinamide adenine dinucleotide + Palmitoyl-ACP (n-C16:0ACP)  (cytoplasm)
   Genes: G_GLK98184__46__1 [GLK98184.1] or G_GLK93384__46__1 [GLK93384.1] or G_GLK95926__46__1 [GLK95926.1]
   MetaNetX MNXR97855

36. Enoyl-[acyl-carrier-protein] reductase (NADPH) (n-C16:0), EC 1.3.1.10
   H+ + Trans-Hexadec-2-enoyl-[acyl-carrier protein] + Nicotinamide adenine dinucleotide phosphate - reduced → Nicotinamide adenine dinucleotide phosphate + Palmitoyl-ACP (n-C16:0ACP)  (cytoplasm)
   Genes: G_GLK95926__46__1 [GLK95926.1]
   MetaNetX MNXR97856

37. Acyl-[acyl-carrier-protein] synthetase  (n-C14:1), EC 6.2.1.20
   ATP + Tetradecenoate (n-C14:1) + Acyl carrier protein → Cis-tetradec-7-enoyl-[acyl-carrier protein] (n-C14:1) + Diphosphate + AMP  (cytoplasm)
   Genes: G_GLK97484__46__1 [GLK97484.1]
   MetaNetX MNXR95141

38. 3-oxoacyl-[acyl-carrier-protein] synthase (n-C16:1), EC 2.3.1.41
   H+ + Cis-tetradec-7-enoyl-[acyl-carrier protein] (n-C14:1) + Malonyl-[acyl-carrier protein] → 3-oxo-cis-palm-9-eoyl-[acyl-carrier protein] + CO2 + Acyl carrier protein  (cytoplasm)
   Genes: G_GLK94446__46__1 [GLK94446.1]
   MetaNetX MNXR94960

39. 3-oxoacyl-[acyl-carrier-protein] reductase (n-C16:1), EC 1.1.1.100
   H+ + 3-oxo-cis-palm-9-eoyl-[acyl-carrier protein] + Nicotinamide adenine dinucleotide phosphate - reduced → (R)-3-hydroxy-cis-palm-9-eoyl-[acyl-carrier protein] + Nicotinamide adenine dinucleotide phosphate  (cytoplasm)
   Genes: G_GLK97483__46__1 [GLK97483.1]
   MetaNetX MNXR94947

40. 3-hydroxyacyl-[acyl-carrier-protein] dehydratase (n-C16:1), EC 4.2.1.61
   (R)-3-hydroxy-cis-palm-9-eoyl-[acyl-carrier protein] → Trans-3-cis-9-palmitoleoyl-[acyl-carrier protein] + H2O  (cytoplasm)
   Genes: G_GLK93932__46__1 [GLK93932.1]
   MetaNetX MNXR94882

41. Enoyl-[acyl-carrier-protein] reductase (NADH) (n-C16:1), EC 1.3.1.9
   H+ + Trans-3-cis-9-palmitoleoyl-[acyl-carrier protein] + Nicotinamide adenine dinucleotide - reduced → Nicotinamide adenine dinucleotide + Cis-hexadec-9-enoyl-[acyl-carrier protein] (n-C16:1)  (cytoplasm)
   Genes: G_GLK98184__46__1 [GLK98184.1] or G_GLK93384__46__1 [GLK93384.1] or G_GLK95926__46__1 [GLK95926.1]
   MetaNetX MNXR97857

42. 3-oxoacyl-[acyl-carrier-protein] synthase (n-C18:1), EC 2.3.1.179
   H+ + Cis-hexadec-9-enoyl-[acyl-carrier protein] (n-C16:1) + Malonyl-[acyl-carrier protein] → 3-oxo-cis-vacc-11-enoyl-[acyl-carrier protein] + CO2 + Acyl carrier protein  (cytoplasm)
   Genes: G_GLK97485__46__1 [GLK97485.1]
   MetaNetX MNXR94962

43. 3-oxoacyl-[acyl-carrier-protein] reductase (n-C18:1), EC 1.1.1.100
   H+ + 3-oxo-cis-vacc-11-enoyl-[acyl-carrier protein] + Nicotinamide adenine dinucleotide phosphate - reduced → Nicotinamide adenine dinucleotide phosphate + (R)-3-hydroxy-cis-vacc-11-enoyl-[acyl-carrier protein]  (cytoplasm)
   Genes: G_GLK97483__46__1 [GLK97483.1]
   MetaNetX MNXR94949

44. 3-hydroxyacyl-[acyl-carrier-protein] dehydratase (n-C18:1), EC 4.2.1.61
   (R)-3-hydroxy-cis-vacc-11-enoyl-[acyl-carrier protein] → Trans-3-cis-11-vacceoyl-[acyl-carrier protein] + H2O  (cytoplasm)
   Genes: G_GLK93932__46__1 [GLK93932.1]
   MetaNetX MNXR94884

45. Enoyl-[acyl-carrier-protein] reductase (NADH) (n-C18:1), EC 1.3.1.9
   H+ + Trans-3-cis-11-vacceoyl-[acyl-carrier protein] + Nicotinamide adenine dinucleotide - reduced → Nicotinamide adenine dinucleotide + Cis-octadec-11-enoyl-[acyl-carrier protein] (n-C18:1)  (cytoplasm)
   Genes: G_GLK98184__46__1 [GLK98184.1] or G_GLK93384__46__1 [GLK93384.1] or G_GLK95926__46__1 [GLK95926.1]
   MetaNetX MNXR97861

46. Enoyl-[acyl-carrier-protein] reductase (NADPH) (n-C18:1), EC 1.3.1.10
   H+ + Trans-3-cis-11-vacceoyl-[acyl-carrier protein] + Nicotinamide adenine dinucleotide phosphate - reduced → Nicotinamide adenine dinucleotide phosphate + Cis-octadec-11-enoyl-[acyl-carrier protein] (n-C18:1)  (cytoplasm)
   Genes: G_GLK95926__46__1 [GLK95926.1]
   MetaNetX MNXR97862

47. Acyl-[acyl-carrier-protein] synthetase  (n-C16:1)
   Hexadecenoate (n-C16:1) + ATP + Acyl carrier protein → Cis-hexadec-9-enoyl-[acyl-carrier protein] (n-C16:1) + Diphosphate + AMP  (cytoplasm)
   Genes: G_GLK97484__46__1 [GLK97484.1]
   MetaNetX MNXR95143

48. Acyl-[acyl-carrier-protein] synthetase  (n-C18:1)
   Octadecenoate (n-C18:1) + ATP + Acyl carrier protein → Diphosphate + Cis-octadec-11-enoyl-[acyl-carrier protein] (n-C18:1) + AMP  (cytoplasm)
   Genes: G_GLK97484__46__1 [GLK97484.1]
   MetaNetX MNXR95144

49. Acyl-[acyl-carrier-protein] synthetase  (n-C10:0), EC 6.2.1.20
   Decanoate (n-C10:0) + ATP + Acyl carrier protein → Diphosphate + Decanoyl-ACP (n-C10:0ACP) + AMP  (cytoplasm)
   Genes: G_GLK97728__46__1 [GLK97728.1]
   MetaNetX MNXR95147

50. 3-oxoacyl-[acyl-carrier-protein] synthase (n-C12:0), EC 2.3.1.86
   H+ + Decanoyl-ACP (n-C10:0ACP) + Malonyl-[acyl-carrier protein] → 3-Oxododecanoyl-[acyl-carrier protein] + CO2 + Acyl carrier protein  (cytoplasm)
   Genes: G_GLK97485__46__1 [GLK97485.1]
   MetaNetX MNXR94955

51. 3-oxoacyl-[acyl-carrier-protein] reductase (n-C12:0), EC 2.3.1.86, 2.3.1.-, 2.3.1.85, 1.1.1.100
   H+ + Nicotinamide adenine dinucleotide phosphate - reduced + 3-Oxododecanoyl-[acyl-carrier protein] ⇌ Nicotinamide adenine dinucleotide phosphate + (R)-3-Hydroxydodecanoyl-[acyl-carrier protein]  (cytoplasm)
   Genes: G_GLK97483__46__1 [GLK97483.1]
   KEGG R04964; MetaNetX MNXR94942

52. 3-hydroxyacyl-[acyl-carrier-protein] dehydratase (n-C12:0), EC 2.3.1.85, 4.2.1.58, 4.2.1.60, 2.3.1.86, 4.2.1.61, 4.2.1.59, 2.3.1.-
   (R)-3-Hydroxydodecanoyl-[acyl-carrier protein] → H2O + Trans-Dodec-2-enoyl-[acyl-carrier protein]  (cytoplasm)
   Genes: G_GLK93932__46__1 [GLK93932.1]
   KEGG R04965; MetaNetX MNXR94877

53. Enoyl-[acyl-carrier-protein] reductase (NADH) (n-C12:0), EC 2.3.1.-
   H+ + Trans-Dodec-2-enoyl-[acyl-carrier protein] + Nicotinamide adenine dinucleotide - reduced → Nicotinamide adenine dinucleotide + Dodecanoyl-ACP (n-C12:0ACP)  (cytoplasm)
   Genes: G_GLK95926__46__1 [GLK95926.1]
   MetaNetX MNXR97847

54. 3-oxoacyl-[acyl-carrier-protein] synthase (n-C14:0), EC 2.3.1.86
   H+ + Dodecanoyl-ACP (n-C12:0ACP) + Malonyl-[acyl-carrier protein] → 3-Oxotetradecanoyl-[acyl-carrier protein] + CO2 + Acyl carrier protein  (cytoplasm)
   Genes: G_GLK97485__46__1 [GLK97485.1]
   MetaNetX MNXR94957

55. 3-oxoacyl-[acyl-carrier-protein] reductase (n-C14:0), EC 2.3.1.86, 2.3.1.-, 2.3.1.85, 1.1.1.100
   H+ + Nicotinamide adenine dinucleotide phosphate - reduced + 3-Oxotetradecanoyl-[acyl-carrier protein] ⇌ Nicotinamide adenine dinucleotide phosphate + (R)-3-Hydroxytetradecanoyl-[acyl-carrier protein]  (cytoplasm)
   Genes: G_GLK97483__46__1 [GLK97483.1]
   KEGG R04566; MetaNetX MNXR94944

56. 3-hydroxyacyl-[acyl-carrier-protein] dehydratase (n-C14:0), EC 2.3.1.85, 2.3.1.86, 4.2.1.61, 4.2.1.59, 2.3.1.-
   (R)-3-Hydroxytetradecanoyl-[acyl-carrier protein] → H2O + Trans-Tetradec-2-enoyl-[acyl-carrier protein]  (cytoplasm)
   Genes: G_GLK93932__46__1 [GLK93932.1]
   KEGG R04568; MetaNetX MNXR94879

57. Enoyl-[acyl-carrier-protein] reductase (NADPH) (n-C14:0), EC 2.3.1.86
   H+ + Trans-Tetradec-2-enoyl-[acyl-carrier protein] + Nicotinamide adenine dinucleotide phosphate - reduced → Nicotinamide adenine dinucleotide phosphate + Myristoyl-ACP (n-C14:0ACP)  (cytoplasm)
   Genes: G_GLK95926__46__1 [GLK95926.1]
   MetaNetX MNXR97852

58. Enoyl-[acyl-carrier-protein] reductase (NADH) (n-C14:0), EC 2.3.1.-
   H+ + Trans-Tetradec-2-enoyl-[acyl-carrier protein] + Nicotinamide adenine dinucleotide - reduced → Nicotinamide adenine dinucleotide + Myristoyl-ACP (n-C14:0ACP)  (cytoplasm)
   Genes: G_GLK95926__46__1 [GLK95926.1]
   MetaNetX MNXR97851

59. Acyl-[acyl-carrier-protein] synthetase  (n-C8:0), EC 6.2.1.
   Octanoate (n-C8:0) + ATP + Acyl carrier protein → Diphosphate + Octanoyl-ACP (n-C8:0ACP) + AMP  (cytoplasm)
   Genes: G_GLK97484__46__1 [GLK97484.1] and G_GLK98072__46__1 [GLK98072.1]
   MetaNetX MNXR95148

60. 3-oxoacyl-[acyl-carrier-protein] synthase (n-C10:0), EC 2.3.1.86
   H+ + Octanoyl-ACP (n-C8:0ACP) + Malonyl-[acyl-carrier protein] → 3-Oxodecanoyl-[acyl-carrier protein] + CO2 + Acyl carrier protein  (cytoplasm)
   Genes: G_GLK97485__46__1 [GLK97485.1]
   MetaNetX MNXR94954

61. 3-oxoacyl-[acyl-carrier-protein] reductase (n-C10:0), EC 2.3.1.86, 2.3.1.-, 2.3.1.85, 1.1.1.100
   H+ + 3-Oxodecanoyl-[acyl-carrier protein] + Nicotinamide adenine dinucleotide phosphate - reduced ⇌ Nicotinamide adenine dinucleotide phosphate + (R)-3-Hydroxydecanoyl-[acyl-carrier protein]  (cytoplasm)
   Genes: G_GLK97483__46__1 [GLK97483.1]
   KEGG R04534; MetaNetX MNXR94941

62. 3-hydroxyacyl-[acyl-carrier-protein] dehydratase (n-C10:0), EC 2.3.1.85, 4.2.1.58, 4.2.1.60, 2.3.1.86, 4.2.1.61, 4.2.1.59, 2.3.1.-
   (R)-3-Hydroxydecanoyl-[acyl-carrier protein] → Trans-Dec-2-enoyl-[acyl-carrier protein] + H2O  (cytoplasm)
   Genes: G_GLK93932__46__1 [GLK93932.1]
   KEGG R04535; MetaNetX MNXR94876

63. Enoyl-[acyl-carrier-protein] reductase (NADH) (n-C10:0), EC 2.3.1.-
   H+ + Trans-Dec-2-enoyl-[acyl-carrier protein] + Nicotinamide adenine dinucleotide - reduced → Nicotinamide adenine dinucleotide + Decanoyl-ACP (n-C10:0ACP)  (cytoplasm)
   Genes: G_GLK95926__46__1 [GLK95926.1]
   MetaNetX MNXR97845

64. Enoyl-[acyl-carrier-protein] reductase (NADPH) (n-C10:0), EC 2.3.1.86
   H+ + Trans-Dec-2-enoyl-[acyl-carrier protein] + Nicotinamide adenine dinucleotide phosphate - reduced → Nicotinamide adenine dinucleotide phosphate + Decanoyl-ACP (n-C10:0ACP)  (cytoplasm)
   Genes: G_GLK95926__46__1 [GLK95926.1]
   MetaNetX MNXR97846

65. Acyl-[acyl-carrier-protein] synthetase  (n-C18:0), EC 6.2.1.20
   Octadecanoate (n-C18:0) + ATP + Acyl carrier protein → Diphosphate + Octadecanoyl-ACP (n-C18:0ACP) + AMP  (cytoplasm)
   Genes: G_GLK97484__46__1 [GLK97484.1]
   MetaNetX MNXR95145

66. Acyl-[acyl-carrier-protein] synthetase  (n-C12:0), EC 6.2.1.
   ATP + Dodecanoate (n-C12:0) + Acyl carrier protein → Diphosphate + Dodecanoyl-ACP (n-C12:0ACP) + AMP  (cytoplasm)
   Genes: G_GLK97484__46__1 [GLK97484.1]
   MetaNetX MNXR95146

67. Enoyl-[acyl-carrier-protein] reductase (NADPH) (n-C12:0), EC 2.3.1.86
   H+ + Trans-Dodec-2-enoyl-[acyl-carrier protein] + Nicotinamide adenine dinucleotide phosphate - reduced → Nicotinamide adenine dinucleotide phosphate + Dodecanoyl-ACP (n-C12:0ACP)  (cytoplasm)
   Genes: G_GLK95926__46__1 [GLK95926.1]
   MetaNetX MNXR97848

68. Enoyl-[acyl-carrier-protein] reductase (NADPH) (n-C16:1), EC 1.3.1.10
   H+ + Trans-3-cis-9-palmitoleoyl-[acyl-carrier protein] + Nicotinamide adenine dinucleotide phosphate - reduced → Cis-hexadec-9-enoyl-[acyl-carrier protein] (n-C16:1) + Nicotinamide adenine dinucleotide phosphate  (cytoplasm)
   Genes: G_GLK95926__46__1 [GLK95926.1]
   MetaNetX MNXR97858

69. Fatty-acid-CoA ligase (octadecanoate transport via vectoral Co-A coupling)
   H+ [periplasm] + ATP [cytoplasm] + Octadecanoate (n-C18:0) [periplasm] + Coenzyme A [cytoplasm] → H+ [cytoplasm] + Diphosphate [cytoplasm] + Stearoyl-CoA (n-C18:0CoA) [cytoplasm] + AMP [cytoplasm]
   Genes: G_GLK96341__46__1 [GLK96341.1] or G_GLK96435__46__1 [GLK96435.1] or G_GLK96498__46__1 [GLK96498.1] or G_GLK94184__46__1 [GLK94184.1] or G_GLK93697__46__1 [GLK93697.1] or G_GLK95029__46__1 [GLK95029.1] or G_GLK92980__46__1 [GLK92980.1] or G_GLK92590__46__1 [GLK92590.1] or G_GLK92699__46__1 [GLK92699.1] or G_GLK92699__46__1 [GLK92699.1] or G_GLK95633__46__1 [GLK95633.1] or G_GLK94574__46__1 [GLK94574.1]
   Rhea 51723, 51720; MetaNetX MNXR99167

70. Undecaprenyl-diphosphatase
   Undecaprenyl diphosphate + H2O → H+ + Phosphate + Undecaprenyl phosphate  (cytoplasm)
   Genes: G_GLK92549__46__1 [GLK92549.1]
   Rhea 17069, 17070; MetaNetX MNXR105042

71. Undecaprenyl-diphosphatase (periplasm)
   Undecaprenyl diphosphate + H2O → H+ + Undecaprenyl phosphate + Phosphate  (periplasm)
   Genes: G_GLK92549__46__1 [GLK92549.1]
   Rhea 17069, 17070; MetaNetX MNXR105042

72. D-alanine-D-alanine ligase (reversible), EC 6.3.2.4
   ATP + 2 D-Alanine ⇌ H+ + ADP + Phosphate + D-Alanyl-D-alanine  (cytoplasm)
   Genes: G_GLK96319__46__1 [GLK96319.1]
   Rhea 11226, 11224; KEGG R01150; MetaNetX MNXR95678

73. 3-oxoacyl-[acyl-carrier-protein] synthase (n-C12:1), EC 2.3.1.41
   H+ + Malonyl-[acyl-carrier protein] + Cis-dec-3-enoyl-[acyl-carrier protein] (n-C10:1) → 3-oxo-cis-dodec-5-enoyl-[acyl-carrier protein] + CO2 + Acyl carrier protein  (cytoplasm)
   Genes: G_GLK94446__46__1 [GLK94446.1]
   MetaNetX MNXR94956

74. 3-oxoacyl-[acyl-carrier-protein] reductase (n-C12:1), EC 1.1.1.100
   3-oxo-cis-dodec-5-enoyl-[acyl-carrier protein] + H+ + Nicotinamide adenine dinucleotide phosphate - reduced → Nicotinamide adenine dinucleotide phosphate + (R)-3-hydroxy-cis-dodec-5-enoyl-[acyl-carrier protein]  (cytoplasm)
   Genes: G_GLK97483__46__1 [GLK97483.1]
   MetaNetX MNXR94943

75. 3-hydroxyacyl-[acyl-carrier-protein] dehydratase (n-C12:1), EC 4.2.1.61
   (R)-3-hydroxy-cis-dodec-5-enoyl-[acyl-carrier protein] → Trans-3-cis-5-dodecenoyl-[acyl-carrier protein] + H2O  (cytoplasm)
   Genes: G_GLK93932__46__1 [GLK93932.1]
   MetaNetX MNXR94878

76. Enoyl-[acyl-carrier-protein] reductase (NADH) (n-C12:1), EC 1.3.1.9
   H+ + Trans-3-cis-5-dodecenoyl-[acyl-carrier protein] + Nicotinamide adenine dinucleotide - reduced → Nicotinamide adenine dinucleotide + Cis-dodec-5-enoyl-[acyl-carrier protein] (n-C12:1)  (cytoplasm)
   Genes: G_GLK98184__46__1 [GLK98184.1] or G_GLK93384__46__1 [GLK93384.1] or G_GLK95926__46__1 [GLK95926.1]
   MetaNetX MNXR97849

77. 3-oxoacyl-[acyl-carrier-protein] synthase (n-C14:1), EC 2.3.1.41
   H+ + Cis-dodec-5-enoyl-[acyl-carrier protein] (n-C12:1) + Malonyl-[acyl-carrier protein] → CO2 + 3-oxo-cis-myristol-7-eoyl-[acyl-carrier protein] + Acyl carrier protein  (cytoplasm)
   Genes: G_GLK94446__46__1 [GLK94446.1]
   MetaNetX MNXR94958

78. 3-oxoacyl-[acyl-carrier-protein] reductase (n-C14:1), EC 1.1.1.100
   H+ + Nicotinamide adenine dinucleotide phosphate - reduced + 3-oxo-cis-myristol-7-eoyl-[acyl-carrier protein] → Nicotinamide adenine dinucleotide phosphate + (R)-3-hydroxy-cis-myristol-7-eoyl-[acyl-carrier protein]  (cytoplasm)
   Genes: G_GLK97483__46__1 [GLK97483.1]
   MetaNetX MNXR94945

79. 3-hydroxyacyl-[acyl-carrier-protein] dehydratase (n-C14:1), EC 4.2.1.61
   (R)-3-hydroxy-cis-myristol-7-eoyl-[acyl-carrier protein] → Trans-3-cis-7-myristoleoyl-[acyl-carrier protein] + H2O  (cytoplasm)
   Genes: G_GLK93932__46__1 [GLK93932.1]
   MetaNetX MNXR94880

80. Enoyl-[acyl-carrier-protein] reductase (NADH) (n-C14:1), EC 1.3.1.9
   H+ + Trans-3-cis-7-myristoleoyl-[acyl-carrier protein] + Nicotinamide adenine dinucleotide - reduced → Nicotinamide adenine dinucleotide + Cis-tetradec-7-enoyl-[acyl-carrier protein] (n-C14:1)  (cytoplasm)
   Genes: G_GLK98184__46__1 [GLK98184.1] or G_GLK93384__46__1 [GLK93384.1] or G_GLK95926__46__1 [GLK95926.1]
   MetaNetX MNXR97853

81. Enoyl-[acyl-carrier-protein] reductase (NADPH) (n-C14:1), EC 1.3.1.10
   H+ + Trans-3-cis-7-myristoleoyl-[acyl-carrier protein] + Nicotinamide adenine dinucleotide phosphate - reduced → Cis-tetradec-7-enoyl-[acyl-carrier protein] (n-C14:1) + Nicotinamide adenine dinucleotide phosphate  (cytoplasm)
   Genes: G_GLK95926__46__1 [GLK95926.1]
   MetaNetX MNXR97854

82. Enoyl-[acyl-carrier-protein] reductase (NADPH) (n-C12:1), EC 1.3.1.10
   H+ + Trans-3-cis-5-dodecenoyl-[acyl-carrier protein] + Nicotinamide adenine dinucleotide phosphate - reduced → Nicotinamide adenine dinucleotide phosphate + Cis-dodec-5-enoyl-[acyl-carrier protein] (n-C12:1)  (cytoplasm)
   Genes: G_GLK95926__46__1 [GLK95926.1]
   MetaNetX MNXR97850

83. 3-oxoacyl-[acyl-carrier-protein] reductase (n-C4:0), EC 1.1.1.100
   H+ + Acetoacetyl-ACP + Nicotinamide adenine dinucleotide phosphate - reduced ⇌ Nicotinamide adenine dinucleotide phosphate + (3R)-3-Hydroxyacyl-[acyl-carrier protein]  (cytoplasm)
   Genes: G_GLK97483__46__1 [GLK97483.1]
   MetaNetX MNXR94950

84. 3-hydroxyacyl-[acyl-carrier-protein] dehydratase (n-C4:0), EC 4.2.1.58
   (3R)-3-Hydroxyacyl-[acyl-carrier protein] → H2O + But-2-enoyl-[acyl-carrier protein]  (cytoplasm)
   Genes: G_GLK93932__46__1 [GLK93932.1]
   MetaNetX MNXR94885

85. Enoyl-[acyl-carrier-protein] reductase (NADH) (n-C4:0), EC 2.3.1.-
   H+ + But-2-enoyl-[acyl-carrier protein] + Nicotinamide adenine dinucleotide - reduced → Nicotinamide adenine dinucleotide + Butyryl-ACP (n-C4:0ACP)  (cytoplasm)
   Genes: G_GLK95926__46__1 [GLK95926.1]
   MetaNetX MNXR97863

86. 3-oxoacyl-[acyl-carrier-protein] synthase (n-C6:0), EC 2.3.1.86
   H+ + Butyryl-ACP (n-C4:0ACP) + Malonyl-[acyl-carrier protein] → 3-Oxohexanoyl-[acyl-carrier protein] + CO2 + Acyl carrier protein  (cytoplasm)
   Genes: G_GLK97485__46__1 [GLK97485.1]
   MetaNetX MNXR94963

87. 3-oxoacyl-[acyl-carrier-protein] reductase (n-C6:0), EC 2.3.1.86, 2.3.1.-, 2.3.1.85, 1.1.1.100
   3-Oxohexanoyl-[acyl-carrier protein] + H+ + Nicotinamide adenine dinucleotide phosphate - reduced ⇌ Nicotinamide adenine dinucleotide phosphate + (R)-3-Hydroxyhexanoyl-[acyl-carrier protein]  (cytoplasm)
   Genes: G_GLK97483__46__1 [GLK97483.1]
   KEGG R04953; MetaNetX MNXR94952

88. 3-hydroxyacyl-[acyl-carrier-protein] dehydratase (n-C6:0), EC 2.3.1.85, 4.2.1.58, 2.3.1.86, 4.2.1.59, 2.3.1.-
   (R)-3-Hydroxyhexanoyl-[acyl-carrier protein] → Trans-Hex-2-enoyl-[acyl-carrier protein] + H2O  (cytoplasm)
   Genes: G_GLK93932__46__1 [GLK93932.1]
   KEGG R04954; MetaNetX MNXR94887

89. Enoyl-[acyl-carrier-protein] reductase (NADH) (n-C6:0), EC 2.3.1.-
   H+ + Trans-Hex-2-enoyl-[acyl-carrier protein] + Nicotinamide adenine dinucleotide - reduced → Hexanoyl-ACP (n-C6:0ACP) + Nicotinamide adenine dinucleotide  (cytoplasm)
   Genes: G_GLK95926__46__1 [GLK95926.1]
   MetaNetX MNXR97865

90. 3-oxoacyl-[acyl-carrier-protein] synthase (n-C8:0), EC 2.3.1.86
   H+ + Hexanoyl-ACP (n-C6:0ACP) + Malonyl-[acyl-carrier protein] → CO2 + 3-Oxooctanoyl-[acyl-carrier protein] + Acyl carrier protein  (cytoplasm)
   Genes: G_GLK97485__46__1 [GLK97485.1]
   MetaNetX MNXR94964

91. 3-oxoacyl-[acyl-carrier-protein] reductase (n-C8:0), EC 2.3.1.86, 2.3.1.-, 2.3.1.85, 1.1.1.100
   H+ + Nicotinamide adenine dinucleotide phosphate - reduced + 3-Oxooctanoyl-[acyl-carrier protein] ⇌ (R)-3-Hydroxyoctanoyl-[acyl-carrier protein] + Nicotinamide adenine dinucleotide phosphate  (cytoplasm)
   Genes: G_GLK97483__46__1 [GLK97483.1]
   KEGG R04536; MetaNetX MNXR94953

92. 3-hydroxyacyl-[acyl-carrier-protein] dehydratase (n-C8:0), EC 2.3.1.85, 4.2.1.58, 2.3.1.86, 4.2.1.61, 4.2.1.59, 2.3.1.-
   (R)-3-Hydroxyoctanoyl-[acyl-carrier protein] → Trans-Oct-2-enoyl-[acyl-carrier protein] + H2O  (cytoplasm)
   Genes: G_GLK93932__46__1 [GLK93932.1]
   KEGG R04537; MetaNetX MNXR94888

93. Enoyl-[acyl-carrier-protein] reductase (NADH) (n-C8:0), EC 2.3.1.-
   H+ + Trans-Oct-2-enoyl-[acyl-carrier protein] + Nicotinamide adenine dinucleotide - reduced → Nicotinamide adenine dinucleotide + Octanoyl-ACP (n-C8:0ACP)  (cytoplasm)
   Genes: G_GLK95926__46__1 [GLK95926.1]
   MetaNetX MNXR97867

94. Enoyl-[acyl-carrier-protein] reductase (NADPH) (n-C8:0), EC 2.3.1.86
   H+ + Trans-Oct-2-enoyl-[acyl-carrier protein] + Nicotinamide adenine dinucleotide phosphate - reduced → Nicotinamide adenine dinucleotide phosphate + Octanoyl-ACP (n-C8:0ACP)  (cytoplasm)
   Genes: G_GLK95926__46__1 [GLK95926.1]
   MetaNetX MNXR97868

95. Enoyl-[acyl-carrier-protein] reductase (NADPH) (n-C6:0), EC 2.3.1.86
   H+ + Trans-Hex-2-enoyl-[acyl-carrier protein] + Nicotinamide adenine dinucleotide phosphate - reduced → Hexanoyl-ACP (n-C6:0ACP) + Nicotinamide adenine dinucleotide phosphate  (cytoplasm)
   Genes: G_GLK95926__46__1 [GLK95926.1]
   MetaNetX MNXR97866

96. Enoyl-[acyl-carrier-protein] reductase (NADPH) (n-C4:0), EC 2.3.1.86
   H+ + Nicotinamide adenine dinucleotide phosphate - reduced + But-2-enoyl-[acyl-carrier protein] → Butyryl-ACP (n-C4:0ACP) + Nicotinamide adenine dinucleotide phosphate  (cytoplasm)
   Genes: G_GLK95926__46__1 [GLK95926.1]
   MetaNetX MNXR97864

97. Glutamine-fructose-6-phosphate transaminase, EC 2.6.1.16
   L-Glutamine + D-Fructose 6-phosphate → L-Glutamate + D-Glucosamine 6-phosphate  (cytoplasm)
   Genes: G_GLK95381__46__1 [GLK95381.1]
   MetaNetX MNXR100107

98. Glutamate racemase, EC 5.1.1.3
   D-Glutamate ⇌ L-Glutamate  (cytoplasm)
   Rhea 12813, 12814; KEGG R00260; MetaNetX MNXR100288

99. Fatty-acid-CoA ligase (octanoate transport via vectoral Co-A coupling)
   H+ [periplasm] + ATP [cytoplasm] + Octanoate (n-C8:0) [periplasm] + Coenzyme A [cytoplasm] → H+ [cytoplasm] + Octanoyl-CoA (n-C8:0CoA) [cytoplasm] + Diphosphate [cytoplasm] + AMP [cytoplasm]
   Genes: G_GLK92590__46__1 [GLK92590.1]
   Rhea 51824, 51825; MetaNetX MNXR99206

100. Fatty-acid-CoA ligase (hexanoate transport via vectoral Co-A coupling)
   H+ [periplasm] + ATP [cytoplasm] + Hexanoate (n-C6:0) [periplasm] + Coenzyme A [cytoplasm] → H+ [cytoplasm] + Diphosphate [cytoplasm] + Hexanoyl-CoA (n-C6:0CoA) [cytoplasm] + AMP [cytoplasm]
   Genes: G_GLK92590__46__1 [GLK92590.1]
   MetaNetX MNXR99204

101. Fatty-acid-CoA ligase (decanoate transport via vectoral Co-A coupling)
   H+ [periplasm] + ATP [cytoplasm] + Coenzyme A [cytoplasm] + Decanoate (n-C10:0) [periplasm] → H+ [cytoplasm] + Diphosphate [cytoplasm] + Decanoyl-CoA (n-C10:0CoA) [cytoplasm] + AMP [cytoplasm]
   Genes: G_GLK92590__46__1 [GLK92590.1]
   MetaNetX MNXR99142

102. Fatty-acid-CoA thioesterase (decanoate), EC 3.1.2.2
   H2O + Decanoyl-CoA (n-C10:0CoA) → Decanoate (n-C10:0) + H+ + Coenzyme A  (cytoplasm)
   Genes: G_GLK93377__46__1 [GLK93377.1]
   MetaNetX MNXR99127

103. Fatty-acid-CoA ligase (dodecanoate transport via vectoral Co-A coupling)
   H+ [periplasm] + ATP [cytoplasm] + Dodecanoate (n-C12:0) [periplasm] + Coenzyme A [cytoplasm] → H+ [cytoplasm] + Dodecanoyl-CoA (n-C12:0CoA) [cytoplasm] + Diphosphate [cytoplasm] + AMP [cytoplasm]
   Genes: G_GLK92590__46__1 [GLK92590.1]
   MetaNetX MNXR99144

104. Fatty-acid-CoA thioesterase (dodecanoate), EC 3.1.2.2
   Dodecanoyl-CoA (n-C12:0CoA) + H2O → H+ + Dodecanoate (n-C12:0) + Coenzyme A  (cytoplasm)
   MetaNetX MNXR99128

105. Fatty-acid-CoA ligase (octadecenoate transport via vectoral Co-A coupling)
   Octadecenoate (n-C18:1) [periplasm] + H+ [periplasm] + ATP [cytoplasm] + Coenzyme A [cytoplasm] → H+ [cytoplasm] + Octadecenoyl-CoA (n-C18:1CoA) [cytoplasm] + Diphosphate [cytoplasm] + AMP [cytoplasm]
   Genes: G_GLK92590__46__1 [GLK92590.1]
   MetaNetX MNXR99173

106. Fatty-acid-CoA ligase (tetradecenoate transport via vectoral Co-A coupling)
   H+ [periplasm] + ATP [cytoplasm] + Tetradecenoate (n-C14:1) [periplasm] + Coenzyme A [cytoplasm] → H+ [cytoplasm] + Tetradecenoyl-CoA (n-C14:1CoA) [cytoplasm] + Diphosphate [cytoplasm] + AMP [cytoplasm]
   Genes: G_GLK92590__46__1 [GLK92590.1]
   MetaNetX MNXR99149

107. Fatty-acid-CoA ligase (hexadecenoate transport via vectoral Co-A coupling)
   H+ [periplasm] + ATP [cytoplasm] + Coenzyme A [cytoplasm] + Hexadecenoate (n-C16:1) [periplasm] → H+ [cytoplasm] + Hexadecenoyl-CoA (n-C16:1CoA) [cytoplasm] + Diphosphate [cytoplasm] + AMP [cytoplasm]
   Genes: G_GLK92590__46__1 [GLK92590.1]
   MetaNetX MNXR99158

108. Fatty-acid-CoA thioesterase (hexadecenoate)
   Hexadecenoyl-CoA (n-C16:1CoA) + H2O → H+ + Hexadecenoate (n-C16:1) + Coenzyme A  (cytoplasm)
   Genes: G_GLK95461__46__1 [GLK95461.1]
   MetaNetX MNXR99132

109. ?-D-xyloside xylohydrolase
   Isoprimeverose + H2O → D-Glucose + D-Xylose  (cytoplasm)
   Genes: G_GLK96344__46__1 [GLK96344.1]

Genes: G_GLK96059__46__1, G_GLK95376__46__1, G_GLK93064__46__1, G_GLK95339__46__1, G_GLK92610__46__1, G_GLK97484__46__1, G_GLK96314__46__1, G_GLK96543__46__1, G_GLK92436__46__1, G_GLK96318__46__1, G_GLK92611__46__1, G_GLK92613__46__1, G_GLK96342__46__1, G_GLK92546__46__1, G_GLK95378__46__1, G_GLK95383__46__1, G_GLK96853__46__1, G_GLK96852__46__1, G_GLK96341__46__1, G_GLK96435__46__1, G_GLK96498__46__1, G_GLK94184__46__1, G_GLK93697__46__1, G_GLK95029__46__1, G_GLK92980__46__1, G_GLK92590__46__1, G_GLK92699__46__1, G_GLK95633__46__1, G_GLK94574__46__1, G_GLK92549__46__1, G_GLK95461__46__1, G_GLK96319__46__1, G_GLK97728__46__1, G_GLK98072__46__1, G_GLK94446__46__1, G_GLK98184__46__1, G_GLK93384__46__1, G_GLK95926__46__1, G_GLK97483__46__1, G_GLK93932__46__1, G_GLK92289__46__1, G_GLK95925__46__1, G_GLK97485__46__1, G_GLK92615__46__1, G_GLK93377__46__1, G_GLK96315__46__1, G_GLK95381__46__1, G_GLK97625__46__1, G_GLK96317__46__1, G_GLK96313__46__1, G_GLK96344__46__1